# De Novo Triacylglycerol Biosynthesis TG(22:0/a-17:0/i-22:0) (SMP0106252, PW107293)

Organism: Rattus norvegicus
Category: Metabolic

## Summary
A triglyceride (TG, triacylglycerol, TAG, or triacylglyceride) is an ester derived from glycerol and three fatty acids. Triglycerides are the main constituents of body fat in humans and other animals, as well as vegetable fat. They are also present in the blood to enable the bidirectional transference of adipose fat and blood glucose from the liver, and are a major component of human skin oils (Wikipedia). De novo biosynthesis of triglycerides is also known as the phosphatidic acid pathway, and it is mainly associated with the liver and adipose tissue. All membrane-localized enzymes are coloured dark green in the image. First, dihydroxyacetone phosphate (or glycerone phosphate) from glycolysis is used by the cytosolic enzyme glycerol-3-phosphate dehydrogenase [NAD(+)] to synthesize sn-glycerol 3-phosphate. Second, the mitochondrial outer membrane enzyme glycerol-3-phosphate acyltransferase esterifies an acyl-group to the sn-1 position of sn-glycerol 3-phosphate to form 1-acyl-sn-glycerol 3-phosphate (lysophosphatidic acid or LPA). The next three steps are localized to the endoplasmic reticulum membrane. The enzyme 1-acyl-sn-glycerol-3-phosphate acyltransferase converts LPA into phosphatidic acid (1,2-diacyl-sn-glycerol 3-phosphate) by esterifying an acyl-group to the sn-2 position of the glycerol backbone. Next, magnesium-dependent phosphatidate phosphatase catalyzes the conversion of phosphatidic acid into diacylglycerol. Last, the enzyme diacylglycerol O-acyltransferase synthesizes triacylglycerol from diacylglycerol and a fatty acyl-CoA.

## Reactions and transport
1. NADH + Dihydroxyacetone phosphate + Hydrogen Ion => NAD + Glycerol 3-phosphate; catalyst: Glycerol-3-phosphate dehydrogenase [NAD(+)], cytoplasmic (Gpd1l)
2. Docosanoyl-CoA + Glycerol 3-phosphate => Coenzyme A + LPA(22:0/0:0); catalyst: Glycerol-3-phosphate acyltransferase 2, mitochondrial (Gpat2)
3. Transport: LPA(22:0/0:0) [Mitochondrial Outer Membrane] => LPA(22:0/0:0) [Endoplasmic Reticulum Membrane]
4. Anteisoheptadecanoyl-CoA + LPA(22:0/0:0) => Coenzyme A + PA(22:0/a-17:0); catalyst: 1-acylglycerol-3-phosphate O-acyltransferase 1
5. Water + PA(22:0/a-17:0) => DG(22:0/a-17:0/0:0) + Phosphate; catalyst: Lipin 2
6. Isodocosanoyl-CoA + DG(22:0/a-17:0/0:0) => Coenzyme A + TG(22:0/a-17:0/i-22:0); catalyst: Diacylglycerol O-acyltransferase (Dgat1)

## Linked pathways
Glycolysis via Dihydroxyacetone phosphate

## Proteins
Glycerol-3-phosphate dehydrogenase [NAD(+)] (Gpd1l, D3ZAP9); Glycerol-3-phosphate acyltransferase 2, mitochondrial (Gpat2, D3ZI76); 1-acylglycerol-3-phosphate O-acyltransferase 1; Lipin 2; Diacylglycerol O-acyltransferase 1 (Dgat1, Q9ERM3)

## Metabolites
Anteisoheptadecanoyl-CoA; Coenzyme A; DG(22:0/a-17:0/0:0); Dihydroxyacetone phosphate; Docosanoyl-CoA; Glycerol 3-phosphate; Hydrogen Ion; Isodocosanoyl-CoA; LPA(22:0/0:0); NAD; NADH; PA(22:0/a-17:0); Phosphate; TG(22:0/a-17:0/i-22:0); Water